One subsystem of Citrobacter_youngae_Metacyc (JunGeng/Microbiota-D3), a genome-scale metabolic model of Citrobacter youngae: 3 reactions and 6 genes.

- 2-iminobutanoate + H+ + H2O => 2-oxobutanoate + ammonium in the system. 2-iminobutanoate deaminase (EC 3.5.99.10), encoded by ridA or QRZ63_RS19525.
- propanoyl-CoA + phosphate <=> coenzyme A + propanoyl phosphate in the system. phosphate propionyltransferase;phosphate propanoyltransferase (EC 2.3.1.222), encoded by QRZ63_RS08665 or WP_124021809.1. PMID 17158662.
- ATP + propanoate <=> ADP + propanoyl phosphate in the system. propionate kinase (EC 2.7.2.15), encoded by WP_048211067.1 or WP_115642798.1.

Genes: ridA, QRZ63_RS19525, QRZ63_RS08665, WP_124021809.1, WP_048211067.1, WP_115642798.1

Subsystem: L-threonine degradation I